One subsystem of MegaModel for ASV00903 from 7 GCFs (ModelSEED/ProjectNotebooks), a genome-scale metabolic model of an organism or community that the file does not name: 17 reactions and 20 genes.
The model file names no subsystems; reactions are grouped by the subsystem or pathway that their identifiers have in BiGG, VMH, KEGG or MetaCyc, so a group may be only a fragment of its pathway.

1. 6-phospho-beta-glucosidase, EC 3.2.1.86
   Salicin 6-phosphate + H2O -> 2-(Hydroxymethyl)phenol + D-Glucose 6-phosphate  (cytosol)
   Genes: LCK_RS00640 or LCK_RS04090

2. Glucose-6-Phosphate Isomerase, EC 5.3.1.9
   D-Glucose 6-phosphate <-> D-Fructose 6-phosphate  (cytosol)
   Genes: LCK_RS01385

3. beta-D-Glucose 6-phosphate ketol-isomerase, EC 5.3.1.9
   beta-D-glucose 6-phosphate <-> D-Fructose 6-phosphate  (cytosol)
   Genes: LCK_RS01385

4. Phosphofructokinase, EC 2.7.1.11
   ATP + D-Fructose 6-phosphate -> ADP + D-Fructose 1,6-bisphosphate + H+  (cytosol)

5. Arbutin 6-phosphate glucohydrolase, EC 3.2.1.86
   Arbutin 6-phosphate + H2O -> beta-D-glucose 6-phosphate + Hydroquinone  (cytosol)
   Genes: LCK_RS00640 or LCK_RS04090

6. phosphoglucomutase, EC 5.4.2.2
   beta D-Glucose 1-phosphate <-> beta-D-glucose 6-phosphate  (cytosol)
   Genes: LCK_RS07195 or LCK_RS03430 or LCK_RS09090

7. Enolase, EC 4.2.1.11
   D-Glycerate 2-phosphate <-> H2O + Phosphoenolpyruvate  (cytosol)
   Genes: LCK_RS07885

8. Pyruvate Kinase, EC 2.7.1.40
   ADP + H+ + Phosphoenolpyruvate -> ATP + Pyruvate  (cytosol)
   Genes: LCK_RS03660

9. L-Lactate Dehydrogenase, EC 1.1.1.27
   L-lactate + NAD+ <-> H+ + NADH + Pyruvate  (cytosol)
   Genes: LCK_RS08570

10. aldose 1-epimerase (glucose), reversible, EC 5.1.3.3
   beta D-glucose <-> D-glucose  (cytosol)
   Genes: LCK_RS04195 or LCK_RS00365 or LCK_RS09085

11. Hexokinase (D-Glucose:ATP), EC 2.7.1.1, 2.7.1.2
   ATP + D-glucose -> ADP + D-Glucose 6-phosphate + H+  (cytosol)
   Genes: LCK_RS05855

12. ATPD-glucose 6-phosphotransferase, EC 2.7.1.1
   ATP + beta D-glucose -> ADP + beta-D-glucose 6-phosphate + H+  (cytosol)
   Genes: LCK_RS05855

13. pyruvate dehydrogenase (dihydrolipoamide dehydrogenase), EC 1.8.1.4
   dihydrolipoamide + NAD+ -> H+ + lipoamide + NADH  (cytosol)
   Genes: LCK_RS02250

14. Phosphoglycerate Mutase, EC 5.4.2.1, 5.4.2.11, 5.4.2.12
   D-Glycerate 2-phosphate <-> 3-Phospho-D-glycerate  (cytosol)
   Genes: LCK_RS07935 or LCK_RS02555

15. Phosphoglycerate Kinase, EC 2.7.2.3
   3-Phospho-D-glycerate + ATP <-> 3-Phospho-D-glyceroyl phosphate + ADP  (cytosol)
   Genes: LCK_RS08335

16. Glyceraldehyde-3-Phosphate Dehydrogenase, EC 1.2.1.12, 1.2.1.59
   Glyceraldehyde 3-phosphate + NAD+ + phosphate <-> 3-Phospho-D-glyceroyl phosphate + H+ + NADH  (cytosol)
   Genes: LCK_RS01575

17. Triose-Phosphate Isomerase, EC 5.3.1.1
   Dihydroxyacetone phosphate <-> Glyceraldehyde 3-phosphate  (cytosol)
   Genes: LCK_RS07915 or LCK_RS07150

Genes: LCK_RS00640, LCK_RS04090, LCK_RS07885, LCK_RS01385, LCK_RS04195, LCK_RS00365, LCK_RS09085, LCK_RS01575, LCK_RS05855, LCK_RS08570, LCK_RS02250, LCK_RS08335, LCK_RS07935, LCK_RS02555, LCK_RS07195, LCK_RS03430, LCK_RS09090, LCK_RS03660, LCK_RS07915, LCK_RS07150

Subsystem: Glycolysis / Gluconeogenesis